AGORA2 Bifidobacterium longum infantis ATCC 15697: Propanoate metabolism
Organism: Bifidobacterium longum infantis ATCC 15697
4 reactions and 4 genes.

1. 2-Methylisocitrate Dehydratase, EC 4.2.1.99
   (Z)-but-2-ene-1,2,3-tricarboxylate + H2O <=> (2S,3R)-3-hydroxybutane-1,2,3-tricarboxylate  (cytosol)
   Genes: 391904.5.peg.936

2. 2-Oxobutanoate formate lyase, EC 2.3.1.54
   2-Oxobutanoate + CoA => Formate + Propanoyl-CoA  (cytosol)
   Genes: 391904.5.peg.1723

3. Phosphate acetyltransferase, EC 2.3.1.8
   phosphate + Propanoyl-CoA => CoA + Propanoyl phosphate  (cytosol)
   Genes: 391904.5.peg.1739

4. Propionate kinase, EC 2.7.2.1
   ADP + Propanoyl phosphate <=> ATP + Propionate  (cytosol)
   Genes: 391904.5.peg.1740

Genes: 391904.5.peg.936, 391904.5.peg.1723, 391904.5.peg.1740, 391904.5.peg.1739